Tryptophan metabolism in Legionella clemsonensis
Subsystem of 1867846.3 (emmamglass/ProbioticsAndWomensHealth), a genome-scale metabolic model of Legionella clemsonensis. It holds 11 reactions and 12 genes.
The model file names no subsystems; reactions are grouped by the subsystem or pathway that their identifiers have in BiGG, VMH, KEGG or MetaCyc, so a group may be only a fragment of its pathway.
Identifiers like peg:E5R92_04410 are KEGG genes, often of other species, which seem to stand in for this genome's matching genes.

reaction | equation | compartment | EC | gene rule | PMID
Indole Acetamide Hydrolase | Indole-3-acetamide + H2O => NH3 + Indoleacetate | cytosol | 3.5.1.4 | peg:E5R92_04410 or vei:Veis_0353 or lagg:B0E33_10030 | -
Indole-3-acetaldehyde:NAD+ oxidoreductase | Indoleacetaldehyde + H2O + NAD <=> NADH + 2 H+ + Indoleacetate | cytosol | 1.2.1.3 | lcd:clem_06080 or bxe:Bxe_A0172 | -
3-Indoleacetonitrile aminohydrolase | 3-Indoleacetonitrile + 2 H2O <=> NH3 + Indoleacetate | cytosol | 3.5.5.1 | dar:Daro_3329 | -
2-Aminomuconate Aminohydrolase | o-Aminomuconate + H2O => 4-Oxalocrotonate + NH3 | cytosol | 3.5.99.5 | xba:C7S18_00565 | -
Hydorogen-peroxide:hydrogen-peroxide oxidoreductase | 2 3-Hydroxyanthranilate + 4 O2 => 2 O2- + Cinnavalininate + 2 H2O2 + 2 H+ | cytosol | 1.11.1.21, 1.11.1.6 | lcd:clem_01355 or kbs:EPA93_01035 | -
5-Hydroxyindoleacetaldehyde:NAD+ oxidoreductase | 5-Hydroxyindoleacetaldehyde + H2O + NAD <=> 5-Hydroxyindoleacetate + NADH + 2 H+ | cytosol | 1.2.1.3 | lcd:clem_06080 or bxe:Bxe_A0172 | -
2-Oxoadipate Dehydrogenase Complex | 2-Oxoadipate + NAD + CoA <=> Glutaryl-CoA + NADH + CO2 | cytosol | 1.2.4.2, 1.8.1.4, 2.3.1.61 | lcd:clem_01705 | -
Arylformamidase | N-Formylkynurenine + H2O <=> L-Kynurenine + Formate + H+ | cytosol | 3.5.1.9 | ege:EM595_0835 | -
Aryl-formylamine amidohydrolase | 5-Hydroxy-N-formylkynurenine + H2O <=> 5-Hydroxykynurenine + Formate + H+ | cytosol | 3.5.1.9 | ege:EM595_0835 | -
N-Formylanthranilate amidohydrolase | Formylanthranilate + H2O <=> Formate + H+ + Anthranilate | cytosol | 3.5.1.9 | ege:EM595_0835 | -
L-Kynurenine,NADPH:oxygen oxidoreductase (3-hydroxylating) | NADPH + O2 + H+ + L-Kynurenine => 3-Hydroxy-L-kynurenine + H2O + NADP | cytosol | 1.14.13.9 | lcd:clem_04995 | -

Genes: peg:E5R92_04410, vei:Veis_0353, lagg:B0E33_10030, xba:C7S18_00565, lcd:clem_01355, kbs:EPA93_01035, lcd:clem_06080, bxe:Bxe_A0172, lcd:clem_01705, ege:EM595_0835, lcd:clem_04995, dar:Daro_3329